One subsystem of ccme_p (ZOROLOLO/Chroococcidiopsis_GEM), a genome-scale metabolic model of an organism or community that the file does not name: 20 reactions and 2 genes.

reaction | equation | compartment | EC | gene rule | PMID
Adenosine aminohydrolase | H2O + H+ + Adenosine → NH3 + Inosine | cytosol | 3.5.4.4 | NZ_CP083761_1_146 | -
inosine:phosphate alpha-D-ribosyltransferase | Phosphate + Inosine ⇌ Ribose 1-phosphate + HYXN | cytosol | 2.4.2.1 | NZ_CP083761_1_146 | -
IMP:diphosphate phospho-D-ribosyltransferase | PRPP + HYXN → PPi + H+ + IMP | cytosol | 2.4.2.8 | - | -
Deoxyinosine:orthophosphate ribosyltransferase | Phosphate + Deoxyinosine ⇌ HYXN + deoxyribose-1-phosphate | cytosol | 2.4.2.1 | NZ_CP083761_1_146 | -
Deoxyguanosine:orthophosphate ribosyltransferase | Phosphate + Deoxyguanosine ⇌ Guanine + deoxyribose-1-phosphate | cytosol | 2.4.2.1 | NZ_CP083761_1_146 | -
GMP:diphosphate 5-phospho-alpha-D-ribosyltransferase | PRPP + Guanine → PPi + H+ + GMP | cytosol | 2.4.2.7 | NZ_CP083761_1_4988 | -
guanosine:phosphate alpha-D-ribosyltransferase | Phosphate + Guanosine ⇌ Ribose 1-phosphate + Guanine | cytosol | 2.4.2.1 | NZ_CP083761_1_146 | -
Adenosine:phosphate alpha-D-ribosyltransferase | Phosphate + Adenosine ⇌ Adenine + Ribose 1-phosphate | cytosol | 2.4.2.1 | NZ_CP083761_1_146 | -
AMP:diphosphate phospho-D-ribosyltransferase | PRPP + Adenine → PPi + H+ + AMP | cytosol | 2.4.2.7 | NZ_CP083761_1_4988 | -
Deoxyadenosine:orthophosphate ribosyltransferase | Phosphate + Deoxyadenosine ⇌ Adenine + deoxyribose-1-phosphate | cytosol | 2.4.2.1 | NZ_CP083761_1_146 | -
deoxyuridine:orthophosphate 2-deoxy-D-ribosyltransferase | Phosphate + Deoxyuridine ⇌ Uracil + deoxyribose-1-phosphate | cytosol | 2.4.2.1 | NZ_CP083761_1_146 | -
purine-nucleoside:phosphate ribosyltransferase | Phosphate + Nebularine ⇌ Ribose 1-phosphate + Purine | cytosol | 2.4.2.1 | NZ_CP083761_1_146 | -
N-Ribosylnicotinamide:orthophosphate ribosyltransferase | Phosphate + N-Ribosylnicotinamide → H+ + Ribose 1-phosphate + Nicotinamide | cytosol | 2.4.2.1 | NZ_CP083761_1_146 | -
Nicotinate D-ribonucleoside:orthophosphate ribosyltransferase | Phosphate + Nicotinate D-ribonucleoside → H+ + Ribose 1-phosphate + Niacin | cytosol | 2.4.2.1 | NZ_CP083761_1_146 | -
Xanthosine:orthophosphate ribosyltransferase | Phosphate + Xanthosine → Ribose 1-phosphate + XAN | cytosol | 2.4.2.1 | NZ_CP083761_1_146 | -
XMP:pyrophosphate phosphoribosyltransferase | PRPP + XAN → PPi + H+ + XMP | cytosol | 2.4.2.8 | - | -
Deoxyadenosine aminohydrolase | H2O + H+ + Deoxyadenosine → NH3 + Deoxyinosine | cytosol | 3.5.4.4 | NZ_CP083761_1_146 | -
6-thioinosine 5'-monophosphate:diphosphate phospho-D-ribosyltransferase | PRPP + Mercaptopurine ⇌ PPi + 6-Thioinosine 5'-monophosphate | cytosol | 2.4.2.8 | - | -
6-methylthiopurine 5'-monophosphate ribonucleotide:diphosphate phospho-D-ribosyltransferase | PRPP + 6-Methylmercaptopurine → PPi + 6-Methylthioinosine-5'-monophosphate | cytosol | 2.4.2.8 | - | -
6-thioguanosine monophosphate:diphosphate phospho-D-ribosyltransferase | PRPP + Thioguanine ⇌ PPi + 6-Thioguanosine monophosphate | cytosol | 2.4.2.8 | - | -

Genes: NZ_CP083761_1_4988, NZ_CP083761_1_146

Subsystem: adenine and adenosine salvage III